One subsystem of AGORA2 Escherichia coli KTE85, a genome-scale metabolic model of Escherichia coli KTE85, version 2.01: 5 reactions and 2 genes.

1. GD1b synthase
   CMP-N-acetyl-beta-neuraminate(2-) + ganglioside GM1 <=> CMP + GD1b + proton  (cytosol)
   Genes: WGO_RS23520

2. GD2 synthase
   N-Acetyl-D-galactosaminyl-1,4-beta-N-acetylneuraminyl-2,3-alpha-D- galactosyl-1,4-beta-D-glucosylceramide + CMP-N-acetyl-beta-neuraminate(2-) <=> CMP + GD2 + proton  (cytosol)
   Genes: WGO_RS23520

3. GQ1 synthase
   CMP-N-acetyl-beta-neuraminate(2-) + GT1a <=> CMP + GQ1 + proton  (cytosol)
   Genes: WGO_RS23520

4. GT1b synthase
   CMP-N-acetyl-beta-neuraminate(2-) + N-acetylneuraminosyl-D-galactosyl-N-acetyl-D-galactosaminyl-(N-acetylneuraminosyl)-D-galactosyl-D-glucosylceramide dianion <=> CMP + GT1b + proton  (cytosol)
   Genes: WGO_RS23520

5. Sialidase, Cytosol (Neu2)
   GT1b + Water => N-acetylneuraminate + GD1b  (cytosol)
   Genes: WP_000871488.1
   MetaNetX MNXR85310

Subsystem: O-glycan degradation